One subsystem of phaeogem Phytophthora infestans, a genome-scale metabolic model of Phytophthora infestans: 3 reactions and 6 genes.

reaction | equation | compartment | EC | gene rule | PMID
Uroporphyrinogen-III carboxy-lyase | uroporphyrinogen-III + 4 H+ -> coproporphyrinogen III + 4 CO2 | cytosol | - | (PITG_12930T0) or (PITG_12933T0) or (PITG_00566T0) | -
RXN-17517 | coproporphyrinogen III + 3 dioxygen -> coproporphyrin III + 3 hydrogen peroxide | cytosol | - | PITG_01514T0 | -
RXN-17518 | coproporphyrin III + Fe2+ -> Fe-coproporphyrin III + 2 H+ | cytosol | - | (PITG_14808T0) or (PITG_09698T0) | -

Genes: PITG_01514T0, PITG_14808T0, PITG_09698T0, PITG_12930T0, PITG_12933T0, PITG_00566T0

Subsystem: heme b biosynthesis IV (Gram-positive bacteria)